Cardiolipin Biosynthesis CL(i-12:0/14:0/17:0/17:0) (SMP0230962)

Organism: Homo sapiens
Category: Metabolite Pathway / Metabolic

Description:
Cardiolipin (CL) is an important component of the inner mitochondrial membrane where it constitutes about 20% of the total lipid composition. It is essential for the optimal function of numerous enzymes that are involved in mitochondrial energy metabolism (Wikipedia). Cardiolipin biosynthesis occurs mainly in the mitochondria, but there also exists an alternative synthesis route for CDP-diacylglycerol that takes place in the endoplasmic reticulum. This second route may supplement this pathway. All membrane-localized enzymes are coloured dark green in the image. First, dihydroxyacetone phosphate (or glycerone phosphate) from glycolysis is used by the cytosolic enzyme glycerol-3-phosphate dehydrogenase [NAD(+)] to synthesize sn-glycerol 3-phosphate. Second, the mitochondrial outer membrane enzyme glycerol-3-phosphate acyltransferase esterifies an acyl-group to the sn-1 position of sn-glycerol 3-phosphate to form 1-acyl-sn-glycerol 3-phosphate (lysophosphatidic acid or LPA). Third, the enzyme 1-acyl-sn-glycerol-3-phosphate acyltransferase converts LPA into phosphatidic acid (PA or 1,2-diacyl-sn-glycerol 3-phosphate) by esterifying an acyl-group to the sn-2 position of the glycerol backbone. PA is then transferred to the inner mitochondrial membrane to continue cardiolipin synthesis. Fourth, magnesium-dependent phosphatidate cytidylyltransferase catalyzes the conversion of PA into CDP-diacylglycerol. Fifth, CDP-diacylglycerol--glycerol-3-phosphate 3-phosphatidyltransferase synthesizes phosphatidylglycerophosphate (PGP). Sixth, phosphatidylglycerophosphatase and protein-tyrosine phosphatase dephosphorylates PGP to form phosphatidylglycerol (PG). Last, cardiolipin synthase catalyzes the synthesis of cardiolipin by transferring a phosphatidyl group from a second CDP-diacylglycerol to PG. It requires a divalent metal cation cofactor.

Reactions among these elements:
1. Dihydroxyacetone phosphate + NADH => Glycerol 3-phosphate + NAD; enzyme: Glycerol-3-phosphate dehydrogenase [NAD(+)], cytoplasmic (GPD1)
2. Isododecanoyl-CoA + Glycerol 3-phosphate => Coenzyme A + LysoPA(i-12:0/0:0); enzyme: Glycerol-3-phosphate acyltransferase (GPAM)

Proteins:
Glycerol-3-phosphate dehydrogenase [NAD(+)], cytoplasmic (GPD1, P21695); 1-Acyl-sn-glycerol-3-phosphate acyltransferase epsilon (AGPAT5, Q9NUQ2); Phosphatidate cytidylyltransferase 2 (CDS2, O95674); CDP-diacylglycerol--glycerol-3-phosphate 3-phosphatidyltransferase, mitochondrial (PGS1, Q32NB8); Phosphatidylglycerophosphatase and protein-tyrosine phosphatase 1 (PTPMT1, Q8WUK0); Cardiolipin synthase (CRLS1, Q9UJA2); Glycerol-3-phosphate acyltransferase

Genes in the diagram:
GPAM

Metabolites:
Coenzyme A; Cytidine monophosphate; Cytidine triphosphate; Dihydroxyacetone phosphate; Glycerol 3-phosphate; Hydrogen Ion; Isododecanoyl-CoA; LysoPA(i-12:0/0:0); NAD; NADH; PG(16:0/16:0); Phosphate; Pyrophosphate; Tetradecanoyl-CoA ; Water

References:
PMID 16678169, PMID 21173190, PMID 22409430, PMID 16460752, PMID 24549054, PMID 7772607, PMID 14702039, PMID 17974005